Bacillus subtilis subsp. subtilis str. 168 SEED model (ModelSEED/ProjectNotebooks): TCA Cycle
Organism: Bacillus subtilis subsp. subtilis str. 168
14 reactions and 16 genes.

- NAD + L-Malate <-> NADH + Oxaloacetate + H+ in the cytosol. (S)-malate:NAD+ oxidoreductase (EC 1.1.1.37), encoded by peg.2915.
- H2O + Acetyl-CoA + Oxaloacetate -> CoA + H+ + Citrate in the cytosol. Citrate oxaloacetate-lyase ((pro-3S)-CH2COO- -> acetyl-CoA) (EC 2.3.3.1), encoded by (peg.2917) or (peg.944).
- Citrate <-> Isocitrate in the cytosol. citrate hydro-lyase (EC 4.2.1.3), encoded by peg.1804.
- NADP + Isocitrate <-> NADPH + H+ + Oxalosuccinate in the cytosol. Isocitrate:NADP+ oxidoreductase (decarboxylating) (EC 1.1.1.42), encoded by peg.2916.
- H+ + Oxalosuccinate -> CO2 + 2-Oxoglutarate in the cytosol. Oxalosuccinate:NADP+ oxidoreductase (decarboxylating) (EC 1.1.1.42), encoded by peg.2916.
- 2-Oxoglutarate + TPP + H+ -> CO2 + 3-Carboxy-1-hydroxypropyl-ThPP in the cytosol. 2-Oxoglutarate:Thiamin diphosphate 2-oxidoreductase(decarboxylating (EC 1.2.4.2), encoded by peg.1942.
- Lipoamide + 3-Carboxy-1-hydroxypropyl-ThPP <-> TPP + S-Succinyldihydrolipoamide in the cytosol. 3-Carboxy-1-hydroxypropyl-ThPP:lipoamde (EC 1.2.4.2), encoded by peg.1942.
- Succinyl-CoA + Dihydrolipoamide <-> CoA + S-Succinyldihydrolipoamide in the cytosol. succinyl-CoA:enzyme N6-(dihydrolipoyl)lysine S-succinyltransferase (EC 2.3.1.61), encoded by peg.1941.
- Isocitrate <-> H2O + cis-Aconitate in the cytosol. isocitrate hydro-lyase (EC 4.2.1.3), encoded by peg.1804.
- Citrate <-> H2O + cis-Aconitate in the cytosol. citrate hydro-lyase (EC 4.2.1.3), encoded by peg.1804.
- L-Malate <-> H2O + Fumarate in the cytosol. (S)-Malate hydro-lyase (EC 4.2.1.2), encoded by peg.3310.
- FAD + Succinate <-> Fumarate + FADH2 in the cytosol. Succinate:(acceptor) oxidoreductase (EC 1.3.99.1), encoded by peg.2846 and peg.2847 and peg.2848.
- ATP + CoA + Succinate <-> ADP + Phosphate + Succinyl-CoA in the cytosol. Succinate:CoA ligase (ADP-forming) (EC 6.2.1.5), encoded by peg.1611 and peg.1612.
- NAD + Dihydrolipoamide <-> NADH + H+ + Lipoamide in the cytosol. Dihydrolipoamide:NAD+ oxidoreductase (EC 1.8.1.4), encoded by (peg.1463) or (peg.2410) or (peg.809).